Pathway: Methane metabolism - Pseudoalteromonas sp. JSTW
KEGG pathway psjs00680
Organism: Pseudoalteromonas sp. JSTW (Prokaryotes > Bacteria > other Gammaproteobacteria > Pseudoalteromonas)
Derived from the reference map by orthology, which does not show that the pathway is active here.
Only part of this genome's gene assignments is listed here.
Class: Metabolism > Energy metabolism

Serine biosynthesis, glycerate-3P => serine (module M00020, complete in this genome):
Step 1: 3-Phospho-D-glycerate => 3-Phosphonooxypyruvate. 3-Phospho-D-glycerate + NAD+ <=> 3-Phosphonooxypyruvate + NADH + H+ (R01513, EC 1.1.1.95). Catalysed by D-3-phosphoglycerate dehydrogenase / 2-oxoglutarate reductase: serA (GZH31_12305).
Step 2: 3-Phosphonooxypyruvate => O-Phospho-L-serine. O-Phospho-L-serine + 2-Oxoglutarate <=> 3-Phosphonooxypyruvate + L-Glutamate (R04173, EC 2.6.1.52). Catalysed by phosphoserine aminotransferase: serC (GZH31_07655).
Step 3: O-Phospho-L-serine => L-Serine. O-Phospho-L-serine + H2O <=> L-Serine + Orthophosphate (R00582, EC 3.1.3.3). Catalysed by phosphoserine phosphatase: serB (GZH31_03790).

Further reactions:
- 2-Phospho-D-glycerate <=> Phosphoenolpyruvate. 2-Phospho-D-glycerate <=> Phosphoenolpyruvate + H2O (R00658, EC 4.2.1.11). Catalysed by enolase 1/2/3: eno (GZH31_11815).
- Phosphoenolpyruvate => Oxaloacetate. Orthophosphate + Oxaloacetate <=> H2O + Phosphoenolpyruvate + CO2 (R00345, EC 4.1.1.31). Catalysed by phosphoenolpyruvate carboxylase: ppc (GZH31_17070).
- Oxaloacetate => (S)-Malate. (S)-Malate + NAD+ <=> Oxaloacetate + NADH + H+ (R00342, EC 1.1.1.37). Catalysed by malate dehydrogenase: mdh (GZH31_13420).
- Acetate <=> Acetyl phosphate. ATP + Acetate <=> ADP + Acetyl phosphate (R00315, EC 2.7.2.1). Catalysed by acetate kinase: GZH31_07045.
- Acetyl phosphate <=> Acetyl-CoA. Acetyl-CoA + Orthophosphate <=> CoA + Acetyl phosphate (R00230, EC 2.3.1.8). Catalysed by phosphate acetyltransferase: pta (GZH31_07040).
- Acetate <=> Acetyl-CoA. ATP + Acetate + CoA <=> AMP + Diphosphate + Acetyl-CoA (R00235, EC 6.2.1.1). Catalysed by acetyl-CoA synthetase: acs (GZH31_03360).
- (2R)-3-Sulfolactate => 3-Sulfopyruvate. (2R)-3-Sulfolactate + NAD+ <=> 3-Sulfopyruvate + NADH + H+ (R07136, EC 1.1.1.37). Catalysed by malate dehydrogenase: mdh.
- Coenzyme F420 => Coenzyme F420-3. ATP + Coenzyme F420 + L-Glutamate <=> ADP + Coenzyme F420-3 + Orthophosphate (R09401, EC 6.3.2.32). Catalysed by gamma-F420-2:alpha-L-glutamate ligase: GZH31_19665.
- S-Formylglutathione => Formate. S-Formylglutathione + H2O <=> Formate + Glutathione (R00527, EC 3.1.2.12). Catalysed by S-formylglutathione hydrolase: fghA (GZH31_07300).

Modules complete in this genome:
- Serine biosynthesis, glycerate-3P => serine (M00020)
